Cardiolipin Biosynthesis CL(15:0/i-19:0/i-20:0/24:0) (SMP0205506)

Organism: Homo sapiens
Category: Metabolite Pathway / Metabolic

Summary:
Cardiolipin (CL) is an important component of the inner mitochondrial membrane where it constitutes about 20% of the total lipid composition. It is essential for the optimal function of numerous enzymes that are involved in mitochondrial energy metabolism (Wikipedia). Cardiolipin biosynthesis occurs mainly in the mitochondria, but there also exists an alternative synthesis route for CDP-diacylglycerol that takes place in the endoplasmic reticulum. This second route may supplement this pathway. All membrane-localized enzymes are coloured dark green in the image. First, dihydroxyacetone phosphate (or glycerone phosphate) from glycolysis is used by the cytosolic enzyme glycerol-3-phosphate dehydrogenase [NAD(+)] to synthesize sn-glycerol 3-phosphate. Second, the mitochondrial outer membrane enzyme glycerol-3-phosphate acyltransferase esterifies an acyl-group to the sn-1 position of sn-glycerol 3-phosphate to form 1-acyl-sn-glycerol 3-phosphate (lysophosphatidic acid or LPA). Third, the enzyme 1-acyl-sn-glycerol-3-phosphate acyltransferase converts LPA into phosphatidic acid (PA or 1,2-diacyl-sn-glycerol 3-phosphate) by esterifying an acyl-group to the sn-2 position of the glycerol backbone. PA is then transferred to the inner mitochondrial membrane to continue cardiolipin synthesis. Fourth, magnesium-dependent phosphatidate cytidylyltransferase catalyzes the conversion of PA into CDP-diacylglycerol. Fifth, CDP-diacylglycerol--glycerol-3-phosphate 3-phosphatidyltransferase synthesizes phosphatidylglycerophosphate (PGP). Sixth, phosphatidylglycerophosphatase and protein-tyrosine phosphatase dephosphorylates PGP to form phosphatidylglycerol (PG). Last, cardiolipin synthase catalyzes the synthesis of cardiolipin by transferring a phosphatidyl group from a second CDP-diacylglycerol to PG. It requires a divalent metal cation cofactor.

References:
PMID 16678169, PMID 21173190, PMID 22409430, PMID 18238778, PMID 16460752, PMID 24549054, PMID 7772607, PMID 14702039, PMID 17974005